# Metabolic pathways - Companilactobacillus crustorum (part 1 of 3)
KEGG pathway lct01100
Organism: Companilactobacillus crustorum (Prokaryotes > Bacteria > Bacilli > Companilactobacillus)
The steps and any description are KEGG's general ones. This genome's genes are matched to them by orthology.
Class: Pathway map

[De novo purine biosynthesis, PRPP + glutamine => IMP (module M00048, complete in this genome)]
Step 1: 5-Phospho-alpha-D-ribose 1-diphosphate + L-Glutamine <=> 5-Phosphoribosylamine. 5-Phosphoribosylamine + Diphosphate + L-Glutamate <=> L-Glutamine + 5-Phospho-alpha-D-ribose 1-diphosphate + H2O (R01072, EC 2.4.2.14). Catalysed by amidophosphoribosyltransferase: BI355_0882.
Step 2: 5-Phosphoribosylamine <=> 5'-Phosphoribosylglycinamide. ATP + 5-Phosphoribosylamine + Glycine <=> ADP + Orthophosphate + 5'-Phosphoribosylglycinamide (R04144, EC 6.3.4.13). Catalysed by phosphoribosylamine---glycine ligase: BI355_0886.
Step 3: 5'-Phosphoribosylglycinamide <=> 5'-Phosphoribosyl-N-formylglycinamide. 10-Formyltetrahydrofolate + 5'-Phosphoribosylglycinamide <=> Tetrahydrofolate + 5'-Phosphoribosyl-N-formylglycinamide (R04325, EC 2.1.2.2). Catalysed by phosphoribosylglycinamide formyltransferase 1: BI355_0884.
Step 4: 5'-Phosphoribosyl-N-formylglycinamide <=> 2-(Formamido)-N1-(5'-phosphoribosyl)acetamidine. ATP + 5'-Phosphoribosyl-N-formylglycinamide + L-Glutamine + H2O <=> ADP + Orthophosphate + 2-(Formamido)-N1-(5'-phosphoribosyl)acetamidine + L-Glutamate (R04463, EC 6.3.5.3). Catalysed by phosphoribosylformylglycinamidine synthase subunit PurS: BI355_0879; phosphoribosylformylglycinamidine synthase subunit PurQ / glutaminase: BI355_0880; phosphoribosylformylglycinamidine synthase subunit PurL: BI355_0881.
Step 5: 2-(Formamido)-N1-(5'-phosphoribosyl)acetamidine <=> Aminoimidazole ribotide. ATP + 2-(Formamido)-N1-(5'-phosphoribosyl)acetamidine <=> ADP + Orthophosphate + Aminoimidazole ribotide (R04208, EC 6.3.3.1). Catalysed by phosphoribosylformylglycinamidine cyclo-ligase: BI355_0883.
Step 6: Aminoimidazole ribotide <=> 5-Carboxyamino-1-(5-phospho-D-ribosyl)imidazole. ATP + Aminoimidazole ribotide + HCO3- <=> ADP + Orthophosphate + 5-Carboxyamino-1-(5-phospho-D-ribosyl)imidazole (R07404, EC 6.3.4.18). Catalysed by 5-(carboxyamino)imidazole ribonucleotide synthase: BI355_0877, BI355_1723.
Step 7: 5-Carboxyamino-1-(5-phospho-D-ribosyl)imidazole <=> 1-(5-Phospho-D-ribosyl)-5-amino-4-imidazolecarboxylate (R07405, EC 5.4.99.18). Catalysed by 5-(carboxyamino)imidazole ribonucleotide mutase: BI355_0876.
Step 8: 1-(5-Phospho-D-ribosyl)-5-amino-4-imidazolecarboxylate <=> 1-(5'-Phosphoribosyl)-5-amino-4-(N-succinocarboxamide)-imidazole. ATP + 1-(5-Phospho-D-ribosyl)-5-amino-4-imidazolecarboxylate + L-Aspartate <=> ADP + Orthophosphate + 1-(5'-Phosphoribosyl)-5-amino-4-(N-succinocarboxamide)-imidazole (R04591, EC 6.3.2.6). Catalysed by phosphoribosylaminoimidazole-succinocarboxamide synthase: BI355_0878.
Step 9: 1-(5'-Phosphoribosyl)-5-amino-4-(N-succinocarboxamide)-imidazole <=> 1-(5'-Phosphoribosyl)-5-amino-4-imidazolecarboxamide. 1-(5'-Phosphoribosyl)-5-amino-4-(N-succinocarboxamide)-imidazole <=> Fumarate + 1-(5'-Phosphoribosyl)-5-amino-4-imidazolecarboxamide (R04559, EC 4.3.2.2). Catalysed by adenylosuccinate lyase: BI355_1722.
Step 10: 1-(5'-Phosphoribosyl)-5-amino-4-imidazolecarboxamide <=> 1-(5'-Phosphoribosyl)-5-formamido-4-imidazolecarboxamide. 10-Formyltetrahydrofolate + 1-(5'-Phosphoribosyl)-5-amino-4-imidazolecarboxamide <=> Tetrahydrofolate + 1-(5'-Phosphoribosyl)-5-formamido-4-imidazolecarboxamide (R04560, EC 2.1.2.3). Catalysed by phosphoribosylaminoimidazolecarboxamide formyltransferase / IMP cyclohydrolase: BI355_0885.
Step 11: 1-(5'-Phosphoribosyl)-5-formamido-4-imidazolecarboxamide <=> IMP. IMP + H2O <=> 1-(5'-Phosphoribosyl)-5-formamido-4-imidazolecarboxamide (R01127, EC 3.5.4.10). Catalysed by phosphoribosylaminoimidazolecarboxamide formyltransferase / IMP cyclohydrolase: BI355_0885.

[Glycolysis (Embden-Meyerhof pathway), glucose => pyruvate (module M00001, complete in this genome)]
Step 1: alpha-D-Glucose <=> alpha-D-Glucose 6-phosphate. ATP + alpha-D-Glucose <=> ADP + alpha-D-Glucose 6-phosphate (R01786, EC 2.7.1.2). Catalysed by glucokinase: BI355_0809.
Step 2: alpha-D-Glucose 6-phosphate <=> D-Fructose 6-phosphate (R13199, EC 5.3.1.9). Catalysed by glucose-6-phosphate isomerase: BI355_0717.
Step 3: D-Fructose 6-phosphate <=> D-Fructose 1,6-bisphosphate. ATP + D-Fructose 6-phosphate <=> ADP + D-Fructose 1,6-bisphosphate (R00756, EC 2.7.1.11). Catalysed by 6-phosphofructokinase 1: BI355_1156.
Step 4: D-Fructose 1,6-bisphosphate <=> Glycerone phosphate + D-Glyceraldehyde 3-phosphate (R01068, EC 4.1.2.13). Catalysed by fructose-bisphosphate aldolase, class II: BI355_1691.
Step 5: Glycerone phosphate <=> D-Glyceraldehyde 3-phosphate. D-Glyceraldehyde 3-phosphate <=> Glycerone phosphate (R01015, EC 5.3.1.1). Catalysed by triosephosphate isomerase (TIM): BI355_1505.
Step 6: D-Glyceraldehyde 3-phosphate <=> 3-Phospho-D-glyceroyl phosphate. D-Glyceraldehyde 3-phosphate + Orthophosphate + NAD+ <=> 3-Phospho-D-glyceroyl phosphate + NADH + H+ (R01061, EC 1.2.1.12). Catalysed by glyceraldehyde 3-phosphate dehydrogenase (phosphorylating): BI355_1507.
Step 7: 3-Phospho-D-glyceroyl phosphate <=> 3-Phospho-D-glycerate. ATP + 3-Phospho-D-glycerate <=> ADP + 3-Phospho-D-glyceroyl phosphate (R01512, EC 2.7.2.3). Catalysed by phosphoglycerate kinase: BI355_1506.
Step 8: 3-Phospho-D-glycerate <=> 2-Phospho-D-glycerate. 2-Phospho-D-glycerate <=> 3-Phospho-D-glycerate (R01518, EC 5.4.2.11). Catalysed by 2,3-bisphosphoglycerate-dependent phosphoglycerate mutase: BI355_0489, BI355_1822.
Step 9: 2-Phospho-D-glycerate <=> Phosphoenolpyruvate. 2-Phospho-D-glycerate <=> Phosphoenolpyruvate + H2O (R00658, EC 4.2.1.11). Catalysed by enolase 1/2/3: BI355_1504.
Step 10: Phosphoenolpyruvate <=> Pyruvate. ATP + Pyruvate <=> ADP + Phosphoenolpyruvate (R00200, EC 2.7.1.40). Catalysed by pyruvate kinase: BI355_1155.

[UDP-MurNAc biosynthesis, Fru-6P => UDP-MurNAc (module M00995, complete in this genome)]
Step 1: D-Fructose 6-phosphate <=> D-Glucosamine 6-phosphate. L-Glutamine + D-Fructose 6-phosphate <=> L-Glutamate + D-Glucosamine 6-phosphate (R00768, EC 2.6.1.16). Catalysed by glutamine---fructose-6-phosphate transaminase (isomerizing): BI355_0634.
Step 2: D-Glucosamine 6-phosphate <=> alpha-D-Glucosamine 1-phosphate. alpha-D-Glucosamine 1-phosphate <=> D-Glucosamine 6-phosphate (R02060, EC 5.4.2.10). Catalysed by phosphoglucosamine mutase: BI355_0633.
Step 3: alpha-D-Glucosamine 1-phosphate <=> N-Acetyl-alpha-D-glucosamine 1-phosphate. Acetyl-CoA + alpha-D-Glucosamine 1-phosphate <=> CoA + N-Acetyl-alpha-D-glucosamine 1-phosphate (R05332, EC 2.3.1.157). Catalysed by bifunctional UDP-N-acetylglucosamine pyrophosphorylase / glucosamine-1-phosphate N-acetyltransferase: BI355_0355.
Step 4: N-Acetyl-alpha-D-glucosamine 1-phosphate <=> UDP-N-acetyl-alpha-D-glucosamine. UTP + N-Acetyl-alpha-D-glucosamine 1-phosphate <=> Diphosphate + UDP-N-acetyl-alpha-D-glucosamine (R00416, EC 2.7.7.23). Catalysed by bifunctional UDP-N-acetylglucosamine pyrophosphorylase / glucosamine-1-phosphate N-acetyltransferase: BI355_0355.
Step 5: UDP-N-acetyl-alpha-D-glucosamine <=> UDP-N-acetyl-3-(1-carboxyvinyl)-D-glucosamine. Phosphoenolpyruvate + UDP-N-acetyl-alpha-D-glucosamine <=> UDP-N-acetyl-3-(1-carboxyvinyl)-D-glucosamine + Orthophosphate (R00660, EC 2.5.1.7). Catalysed by UDP-N-acetylglucosamine 1-carboxyvinyltransferase: BI355_0370, BI355_1322.
Step 6: UDP-N-acetyl-3-(1-carboxyvinyl)-D-glucosamine <=> UDP-N-acetylmuramate. UDP-N-acetylmuramate + NAD+ <=> UDP-N-acetyl-3-(1-carboxyvinyl)-D-glucosamine + NADH + H+ (R03191, EC 1.3.1.98). Catalysed by UDP-N-acetylmuramate dehydrogenase: BI355_0629. Alternatively: UDP-N-acetylmuramate + NADP+ <=> UDP-N-acetyl-3-(1-carboxyvinyl)-D-glucosamine + NADPH + H+ (R03192, EC 1.3.1.98). Catalysed by UDP-N-acetylmuramate dehydrogenase: BI355_0629.

[Pentose phosphate pathway, oxidative phase, glucose-6P => ribulose-5P (module M00006, complete in this genome)]
Step 1: beta-D-Glucose 6-phosphate <=> D-Glucono-1,5-lactone 6-phosphate. beta-D-Glucose 6-phosphate + NADP+ <=> D-Glucono-1,5-lactone 6-phosphate + NADPH + H+ (R02736, EC 1.1.1.363, 1.1.1.49). Catalysed by glucose-6-phosphate 1-dehydrogenase: BI355_0557. Alternatively: beta-D-Glucose 6-phosphate + NAD+ <=> D-Glucono-1,5-lactone 6-phosphate + NADH + H+ (R10907, EC 1.1.1.363). Catalysed by glucose-6-phosphate 1-dehydrogenase: BI355_0557.
Step 2: D-Glucono-1,5-lactone 6-phosphate <=> 6-Phospho-D-gluconate. D-Glucono-1,5-lactone 6-phosphate + H2O <=> 6-Phospho-D-gluconate (R02035, EC 3.1.1.31). Catalysed by 6-phosphogluconolactonase: BI355_1564.
Step 3: 6-Phospho-D-gluconate <=> D-Ribulose 5-phosphate. 6-Phospho-D-gluconate + NADP+ <=> D-Ribulose 5-phosphate + CO2 + NADPH + H+ (R01528, EC 1.1.1.44). Catalysed by 6-phosphogluconate dehydrogenase: BI355_0267, BI355_0792, BI355_1425. Alternatively: 6-Phospho-D-gluconate + NAD+ <=> D-Ribulose 5-phosphate + CO2 + NADH + H+ (R10221, EC 1.1.1.343). Catalysed by 6-phosphogluconate dehydrogenase: BI355_0267, BI355_0792, BI355_1425.

[Coenzyme A biosynthesis, pantothenate => CoA (module M00120, complete in this genome)]
Step 1: Pantothenate <=> D-4'-Phosphopantothenate. ATP + Pantothenate <=> ADP + D-4'-Phosphopantothenate (R03018, EC 2.7.1.33). Catalysed by type I pantothenate kinase: BI355_2070.
Step 2: D-4'-Phosphopantothenate <=> (R)-4'-Phosphopantothenoyl-L-cysteine. CTP + D-4'-Phosphopantothenate + L-Cysteine <=> CMP + Diphosphate + (R)-4'-Phosphopantothenoyl-L-cysteine (R04231, EC 6.3.2.5). Catalysed by phosphopantothenoylcysteine decarboxylase / phosphopantothenate---cysteine ligase: BI355_0702.
Step 3: (R)-4'-Phosphopantothenoyl-L-cysteine <=> Pantetheine 4'-phosphate. (R)-4'-Phosphopantothenoyl-L-cysteine <=> Pantetheine 4'-phosphate + CO2 (R03269, EC 4.1.1.36). Catalysed by phosphopantothenoylcysteine decarboxylase / phosphopantothenate---cysteine ligase: BI355_0702.
Step 4: Pantetheine 4'-phosphate <=> Dephospho-CoA. ATP + Pantetheine 4'-phosphate <=> Diphosphate + Dephospho-CoA (R03035, EC 2.7.7.3). Catalysed by pantetheine-phosphate adenylyltransferase: BI355_1255.
Step 5: Dephospho-CoA <=> CoA. ATP + Dephospho-CoA <=> ADP + CoA (R00130, EC 2.7.1.24). Catalysed by dephospho-CoA kinase: BI355_0772.

[C1-unit interconversion, prokaryotes (module M00140, complete in this genome)]
Step 1: Tetrahydrofolate <=> 5,10-Methylenetetrahydrofolate. 5,10-Methylenetetrahydrofolate + Glycine + H2O <=> Tetrahydrofolate + L-Serine (R00945, EC 2.1.2.1). Catalysed by glycine hydroxymethyltransferase: BI355_1360.
Step 2: 5,10-Methylenetetrahydrofolate <=> 5,10-Methenyltetrahydrofolate. 5,10-Methylenetetrahydrofolate + NADP+ <=> 5,10-Methenyltetrahydrofolate + NADPH (R01220, EC 1.5.1.5). Catalysed by methylenetetrahydrofolate dehydrogenase (NADP+) / methenyltetrahydrofolate cyclohydrolase: BI355_0830.
Step 3: 5,10-Methenyltetrahydrofolate <=> 10-Formyltetrahydrofolate. 5,10-Methenyltetrahydrofolate + H2O <=> 10-Formyltetrahydrofolate + H+ (R01655, EC 3.5.4.9). Catalysed by methylenetetrahydrofolate dehydrogenase (NADP+) / methenyltetrahydrofolate cyclohydrolase: BI355_0830.
Step 4: 10-Formyltetrahydrofolate <=> Tetrahydrofolate. Tetrahydrofolate + Formate + ATP <=> ADP + Orthophosphate + 10-Formyltetrahydrofolate (R00943, EC 6.3.4.3). Catalysed by formate--tetrahydrofolate ligase: BI355_1068.

[Galactose degradation, Leloir pathway, galactose => alpha-D-glucose-1P (module M00632, complete in this genome)]
Step 1: D-Galactose <=> alpha-D-Galactose (R10619, EC 5.1.3.3). Catalysed by aldose 1-epimerase: BI355_0954.
Step 2: alpha-D-Galactose <=> alpha-D-Galactose 1-phosphate. ATP + alpha-D-Galactose <=> ADP + alpha-D-Galactose 1-phosphate (R01092, EC 2.7.1.6). Catalysed by galactokinase: BI355_1668.
Step 3: alpha-D-Galactose 1-phosphate + UDP-glucose <=> UDP-alpha-D-galactose + D-Glucose 1-phosphate. UDP-glucose + alpha-D-Galactose 1-phosphate <=> D-Glucose 1-phosphate + UDP-alpha-D-galactose (R00955, EC 2.7.7.12). Catalysed by UDPglucose--hexose-1-phosphate uridylyltransferase: BI355_1669.
Step 4: UDP-alpha-D-galactose <=> UDP-glucose. UDP-glucose <=> UDP-alpha-D-galactose (R00291, EC 5.1.3.2). Catalysed by UDP-glucose 4-epimerase: BI355_0913.

[C10-C20 isoprenoid biosynthesis, bacteria (module M00364, complete in this genome)]
Step 1: Dimethylallyl diphosphate + Isopentenyl diphosphate <=> Geranyl diphosphate. Dimethylallyl diphosphate + Isopentenyl diphosphate <=> Diphosphate + Geranyl diphosphate (R01658, EC 2.5.1.1). Catalysed by geranylgeranyl diphosphate synthase, type II: BI355_0833.
Step 2: Geranyl diphosphate + Isopentenyl diphosphate <=> trans,trans-Farnesyl diphosphate. Geranyl diphosphate + Isopentenyl diphosphate <=> Diphosphate + trans,trans-Farnesyl diphosphate (R02003, EC 2.5.1.10). Catalysed by geranylgeranyl diphosphate synthase, type II: BI355_0833.
Step 3: trans,trans-Farnesyl diphosphate + Isopentenyl diphosphate <=> Geranylgeranyl diphosphate. trans,trans-Farnesyl diphosphate + Isopentenyl diphosphate <=> Diphosphate + Geranylgeranyl diphosphate (R02061, EC 2.5.1.29). Catalysed by geranylgeranyl diphosphate synthase, type II: BI355_0833.

[Proline biosynthesis, glutamate => proline (module M00015, complete in this genome)]
Step 1: L-Glutamate <=> L-Glutamyl 5-phosphate. ATP + L-Glutamate <=> ADP + L-Glutamyl 5-phosphate (R00239, EC 2.7.2.11). Catalysed by glutamate 5-kinase: BI355_1867.
Step 2: L-Glutamyl 5-phosphate <=> L-Glutamate 5-semialdehyde. L-Glutamate 5-semialdehyde + Orthophosphate + NADP+ <=> L-Glutamyl 5-phosphate + NADPH + H+ (R03313, EC 1.2.1.41). Catalysed by glutamate-5-semialdehyde dehydrogenase: BI355_1869.
Step 3: L-Glutamate 5-semialdehyde <=> (S)-1-Pyrroline-5-carboxylate. L-Glutamate 5-semialdehyde <=> (S)-1-Pyrroline-5-carboxylate + H2O (R03314). Non-enzymatic.
Step 4: (S)-1-Pyrroline-5-carboxylate <=> L-Proline. L-Proline + NADP+ <=> (S)-1-Pyrroline-5-carboxylate + NADPH + H+ (R01251, EC 1.5.1.2). Catalysed by pyrroline-5-carboxylate reductase: BI355_0044.

[UDP-Glc biosynthesis, Glc => UDP-Glc (module M00549, complete in this genome)]
Step 1: alpha-D-Glucose <=> alpha-D-Glucose 6-phosphate. Reaction R01786 (BI355_0809), as in step 1 of module M00001.
Step 2: alpha-D-Glucose 6-phosphate <=> D-Glucose 1-phosphate. D-Glucose 1-phosphate <=> alpha-D-Glucose 6-phosphate (R00959, EC 5.4.2.2). Catalysed by phosphoglucomutase: BI355_1528.
Step 3: D-Glucose 1-phosphate <=> UDP-glucose. UTP + D-Glucose 1-phosphate <=> Diphosphate + UDP-glucose (R00289, EC 2.7.7.9). Catalysed by UTP--glucose-1-phosphate uridylyltransferase: BI355_1685.

[Cysteine biosynthesis, serine => cysteine (module M00021, complete in this genome)]
Step 1: L-Serine <=> O-Acetyl-L-serine. L-Serine + Acetyl-CoA <=> O-Acetyl-L-serine + CoA (R00586, EC 2.3.1.30). Catalysed by serine O-acetyltransferase: BI355_1647.
Step 2: O-Acetyl-L-serine + Hydrogen sulfide <=> L-Cysteine. O-Acetyl-L-serine + Hydrogen sulfide <=> L-Cysteine + Acetate (R00897, EC 2.5.1.47). Catalysed by cysteine synthase: BI355_1648.

[Polyamine biosynthesis, arginine => ornithine => putrescine (module M00134, complete in this genome)]
Step 1: L-Arginine <=> L-Ornithine. L-Arginine + H2O <=> L-Ornithine + Urea (R00551, EC 3.5.3.1). Catalysed by arginase: BI355_2044.
Step 2: L-Ornithine <=> Putrescine. L-Ornithine <=> Putrescine + CO2 (R00670, EC 4.1.1.17). Catalysed by ornithine decarboxylase: BI355_0205.

[Phosphate acetyltransferase-acetate kinase pathway, acetyl-CoA => acetate (module M00579, complete in this genome)]
Step 1: Acetyl-CoA <=> Acetyl phosphate. Acetyl-CoA + Orthophosphate <=> CoA + Acetyl phosphate (R00230, EC 2.3.1.8). Catalysed by phosphate acetyltransferase: BI355_0624.
Step 2: Acetyl phosphate <=> Acetate. ATP + Acetate <=> ADP + Acetyl phosphate (R00315, EC 2.7.2.1). Catalysed by acetate kinase: BI355_0032, BI355_0046, BI355_0649.

[Pentose phosphate pathway (Pentose phosphate cycle) (module M00004, partly present)]
Step 1: beta-D-Glucose 6-phosphate <=> D-Glucono-1,5-lactone 6-phosphate. Reaction R02736 (BI355_0557), as in step 1 of module M00006. Alternatively: Reaction R10907 (BI355_0557), as in step 1 of module M00006.
Step 2: D-Glucono-1,5-lactone 6-phosphate <=> 6-Phospho-D-gluconate. Reaction R02035 (BI355_1564), as in step 2 of module M00006.
Step 3: 6-Phospho-D-gluconate <=> D-Ribulose 5-phosphate. Reaction R01528 (BI355_0267, BI355_0792, BI355_1425), as in step 3 of module M00006. Alternatively: Reaction R10221 (BI355_0267, BI355_0792, BI355_1425), as in step 3 of module M00006.
Step 4: D-Ribulose 5-phosphate <=> D-Xylulose 5-phosphate (R01529, EC 5.1.3.1). Catalysed by ribulose-phosphate 3-epimerase: BI355_0845.
Step 5: From the product of step 3: D-Ribulose 5-phosphate <=> D-Ribose 5-phosphate. D-Ribose 5-phosphate <=> D-Ribulose 5-phosphate (R01056, EC 5.3.1.6). Catalysed by ribose 5-phosphate isomerase A: BI355_0498, BI355_2174.
Step 6: D-Ribose 5-phosphate + D-Xylulose 5-phosphate <=> Sedoheptulose 7-phosphate + D-Glyceraldehyde 3-phosphate. Reaction R01641. No gene is listed for this step.
Step 7: Sedoheptulose 7-phosphate + D-Glyceraldehyde 3-phosphate <=> D-Erythrose 4-phosphate + D-Fructose 6-phosphate. Reaction R08575. No gene is listed for this step.
Step 8: D-Erythrose 4-phosphate + D-Xylulose 5-phosphate <=> D-Fructose 6-phosphate + D-Glyceraldehyde 3-phosphate. Reaction R01067. No gene is listed for this step.
Step 9: D-Fructose 6-phosphate <=> alpha-D-Glucose 6-phosphate. Reaction R13199 (BI355_0717), as in step 2 of module M00001.
Step 10: alpha-D-Glucose 6-phosphate <=> beta-D-Glucose 6-phosphate (R02739, EC 5.3.1.9). Catalysed by glucose-6-phosphate isomerase: BI355_0717.

[Lysine biosynthesis, acetyl-DAP pathway, aspartate => lysine (module M00525, partly present)]
Step 1: L-Aspartate <=> 4-Phospho-L-aspartate. ATP + L-Aspartate <=> ADP + 4-Phospho-L-aspartate (R00480, EC 2.7.2.4). Catalysed by aspartate kinase: BI355_1471.
Step 2: 4-Phospho-L-aspartate <=> L-Aspartate 4-semialdehyde. L-Aspartate 4-semialdehyde + Orthophosphate + NADP+ <=> 4-Phospho-L-aspartate + NADPH + H+ (R02291, EC 1.2.1.11). Catalysed by aspartate-semialdehyde dehydrogenase: BI355_1464.
Step 3: L-Aspartate 4-semialdehyde <=> (2S,4S)-4-Hydroxy-2,3,4,5-tetrahydrodipicolinate. L-Aspartate 4-semialdehyde + Pyruvate <=> (2S,4S)-4-Hydroxy-2,3,4,5-tetrahydrodipicolinate + H2O (R10147, EC 4.3.3.7). Catalysed by 4-hydroxy-tetrahydrodipicolinate synthase: BI355_1467.
Step 4: (2S,4S)-4-Hydroxy-2,3,4,5-tetrahydrodipicolinate <=> 2,3,4,5-Tetrahydrodipicolinate. 2,3,4,5-Tetrahydrodipicolinate + NAD+ + H2O <=> (2S,4S)-4-Hydroxy-2,3,4,5-tetrahydrodipicolinate + NADH + H+ (R04198, EC 1.17.1.8). Catalysed by 4-hydroxy-tetrahydrodipicolinate reductase: BI355_1466. Alternatively: 2,3,4,5-Tetrahydrodipicolinate + NADP+ + H2O <=> (2S,4S)-4-Hydroxy-2,3,4,5-tetrahydrodipicolinate + NADPH + H+ (R04199, EC 1.17.1.8). Catalysed by 4-hydroxy-tetrahydrodipicolinate reductase: BI355_1466.
Step 5: 2,3,4,5-Tetrahydrodipicolinate <=> N-Acetyl-L-2-amino-6-oxopimelate. Reaction R04364. No gene is listed for this step.
Step 6: N-Acetyl-L-2-amino-6-oxopimelate <=> N6-Acetyl-LL-2,6-diaminoheptanedioate. N6-Acetyl-LL-2,6-diaminoheptanedioate + 2-Oxoglutarate <=> N-Acetyl-L-2-amino-6-oxopimelate + L-Glutamate (R04467, EC 2.6.1.-). Catalysed by aminotransferase: BI355_1465, BI355_1741.
Step 7: N6-Acetyl-LL-2,6-diaminoheptanedioate <=> LL-2,6-Diaminoheptanedioate. N6-Acetyl-LL-2,6-diaminoheptanedioate + H2O <=> Acetate + LL-2,6-Diaminoheptanedioate (R02733, EC 3.5.1.47). Catalysed by N-acetyldiaminopimelate deacetylase: BI355_1468.
Step 8: LL-2,6-Diaminoheptanedioate <=> meso-2,6-Diaminoheptanedioate (R02735, EC 5.1.1.7). Catalysed by diaminopimelate epimerase: BI355_1472.
Step 9: meso-2,6-Diaminoheptanedioate <=> L-Lysine. meso-2,6-Diaminoheptanedioate <=> L-Lysine + CO2 (R00451, EC 4.1.1.20). Catalysed by diaminopimelate decarboxylase: BI355_1470.

[Reductive pentose phosphate cycle (Calvin cycle) (module M00165, partly present)]
Step 1: CO2 + D-Ribulose 1,5-bisphosphate <=> 3-Phospho-D-glycerate. Reaction R00024. No gene is listed for this step.
Step 2: 3-Phospho-D-glycerate <=> 3-Phospho-D-glyceroyl phosphate. Reaction R01512 (BI355_1506), as in step 7 of module M00001.
Step 3: 3-Phospho-D-glyceroyl phosphate <=> D-Glyceraldehyde 3-phosphate. Reaction R01061 (BI355_1507), as in step 6 of module M00001.
Step 4: D-Glyceraldehyde 3-phosphate <=> Glycerone phosphate. Reaction R01015 (BI355_1505), as in step 5 of module M00001.
Step 5: D-Glyceraldehyde 3-phosphate + Glycerone phosphate <=> D-Fructose 1,6-bisphosphate. Reaction R01068 (BI355_1691), as in step 4 of module M00001.
Step 6: D-Fructose 1,6-bisphosphate <=> D-Fructose 6-phosphate. D-Fructose 1,6-bisphosphate + H2O <=> D-Fructose 6-phosphate + Orthophosphate (R00762, EC 3.1.3.11). Catalysed by fructose-1,6-bisphosphatase III: BI355_0180, BI355_0241.
Step 7: D-Fructose 6-phosphate + D-Glyceraldehyde 3-phosphate <=> D-Erythrose 4-phosphate + D-Xylulose 5-phosphate. Reaction R01067. No gene is listed for this step.
Step 8: D-Erythrose 4-phosphate + Glycerone phosphate <=> Sedoheptulose 1,7-bisphosphate. Sedoheptulose 1,7-bisphosphate <=> Glycerone phosphate + D-Erythrose 4-phosphate (R01829, EC 4.1.2.13). Catalysed by fructose-bisphosphate aldolase, class II: BI355_1691.
Step 9: From the product of step 7: D-Erythrose 4-phosphate + D-Fructose 6-phosphate <=> Sedoheptulose 7-phosphate + D-Glyceraldehyde 3-phosphate. Reaction R08575. No gene is listed for this step.
Step 10: From the product of step 8: Sedoheptulose 1,7-bisphosphate <=> Sedoheptulose 7-phosphate. Reaction R01845. No gene is listed for this step.
Step 11: Sedoheptulose 7-phosphate + D-Glyceraldehyde 3-phosphate <=> D-Ribose 5-phosphate + D-Xylulose 5-phosphate. Reaction R01641. No gene is listed for this step.
Step 12: D-Ribose 5-phosphate <=> D-Ribulose 5-phosphate. Reaction R01056 (BI355_0498, BI355_2174), as in step 5 of module M00004.
Step 13: From the product of step 11: D-Xylulose 5-phosphate <=> D-Ribulose 5-phosphate. Reaction R01529 (BI355_0845), as in step 4 of module M00004.
Step 14: D-Ribulose 5-phosphate <=> D-Ribulose 1,5-bisphosphate. Reaction R01523. No gene is listed for this step.

[De novo pyrimidine biosynthesis, glutamine (+ PRPP) => UMP (module M00051, partly present)]
Step 1: L-Glutamine <=> Carbamoyl phosphate. 2 ATP + L-Glutamine + HCO3- + H2O <=> 2 ADP + Orthophosphate + L-Glutamate + Carbamoyl phosphate (R00575, EC 6.3.5.5). Catalysed by carbamoyl-phosphate synthase large subunit: BI355_1073, BI355_1995; carbamoyl-phosphate synthase small subunit: BI355_1072, BI355_1997.
Step 2: Carbamoyl phosphate <=> N-Carbamoyl-L-aspartate. Carbamoyl phosphate + L-Aspartate <=> Orthophosphate + N-Carbamoyl-L-aspartate (R01397, EC 2.1.3.2). Catalysed by aspartate carbamoyltransferase catalytic subunit: BI355_1238.
Step 3: N-Carbamoyl-L-aspartate <=> (S)-Dihydroorotate. (S)-Dihydroorotate + H2O <=> N-Carbamoyl-L-aspartate (R01993, EC 3.5.2.3). Catalysed by dihydroorotase: BI355_1237.
Step 4: (S)-Dihydroorotate <=> Orotate. (S)-Dihydroorotate + Quinone <=> Orotate + Hydroquinone (R01868, EC 1.3.5.2). Catalysed by dihydroorotate dehydrogenase: BI355_1234.
Step 5: Orotate + 5-Phospho-alpha-D-ribose 1-diphosphate <=> Orotidine 5'-phosphate. Orotidine 5'-phosphate + Diphosphate <=> Orotate + 5-Phospho-alpha-D-ribose 1-diphosphate (R01870, EC 2.4.2.10). Catalysed by orotate phosphoribosyltransferase: BI355_1235.
Step 6: Orotidine 5'-phosphate <=> UMP. Orotidine 5'-phosphate <=> UMP + CO2 (R00965, EC 4.1.1.23). Catalysed by orotidine-5'-phosphate decarboxylase: BI355_1236.

[C5 isoprenoid biosynthesis, mevalonate pathway (module M00095, partly present)]
Step 1: Acetyl-CoA <=> Acetoacetyl-CoA. 2 Acetyl-CoA <=> CoA + Acetoacetyl-CoA (R00238, EC 2.3.1.9). Catalysed by acetyl-CoA C-acetyltransferase: BI355_1683.
Step 2: Acetoacetyl-CoA + Acetyl-CoA <=> (S)-3-Hydroxy-3-methylglutaryl-CoA. (S)-3-Hydroxy-3-methylglutaryl-CoA + CoA <=> Acetyl-CoA + H2O + Acetoacetyl-CoA (R01978, EC 2.3.3.10). Catalysed by hydroxymethylglutaryl-CoA synthase: BI355_1681.
Step 3: (S)-3-Hydroxy-3-methylglutaryl-CoA <=> (R)-Mevalonate. Reaction R02082. No gene is listed for this step.
Step 4: (R)-Mevalonate <=> (R)-5-Phosphomevalonate. ATP + (R)-Mevalonate <=> ADP + (R)-5-Phosphomevalonate (R02245, EC 2.7.1.36). Catalysed by mevalonate kinase: BI355_1051.
Step 5: (R)-5-Phosphomevalonate <=> (R)-5-Diphosphomevalonate. ATP + (R)-5-Phosphomevalonate <=> ADP + (R)-5-Diphosphomevalonate (R03245, EC 2.7.4.2). Catalysed by phosphomevalonate kinase: BI355_1049.
Step 6: (R)-5-Diphosphomevalonate <=> Isopentenyl diphosphate. ATP + (R)-5-Diphosphomevalonate <=> ADP + Orthophosphate + Isopentenyl diphosphate + CO2 (R01121, EC 4.1.1.33). Catalysed by diphosphomevalonate decarboxylase: BI355_1050.
Step 7: Isopentenyl diphosphate <=> Dimethylallyl diphosphate (R01123, EC 5.3.3.2). Catalysed by isopentenyl-diphosphate Delta-isomerase: BI355_1048.

[Guanine ribonucleotide biosynthesis, IMP => GDP,GTP (module M00050, partly present)]
Step 1: IMP <=> Xanthosine 5'-phosphate. IMP + NAD+ + H2O <=> Xanthosine 5'-phosphate + NADH + H+ (R01130, EC 1.1.1.205). Catalysed by IMP dehydrogenase: BI355_0078.
Step 2: Xanthosine 5'-phosphate <=> GMP. ATP + Xanthosine 5'-phosphate + Ammonia <=> AMP + Diphosphate + GMP (R01230, EC 6.3.5.2). Catalysed by GMP synthase (glutamine-hydrolysing): BI355_2069. Alternatively: ATP + Xanthosine 5'-phosphate + L-Glutamine + H2O <=> AMP + Diphosphate + GMP + L-Glutamate (R01231, EC 6.3.5.2). Catalysed by GMP synthase (glutamine-hydrolysing): BI355_2069.
Step 3: GMP <=> GDP. ATP + GMP <=> ADP + GDP (R00332, EC 2.7.4.8). Catalysed by guanylate kinase: BI355_0837, BI355_2177.
Step 4: GDP <=> GTP. Reaction R00330. No gene is listed for this step.

[Deoxyribonucleotide biosynthesis, ADP/GDP/CDP/UDP => dATP/dGTP/dCTP/dUTP (module M00053, partly present)]
Step 1: ADP <=> dADP. dADP + Thioredoxin disulfide + H2O <=> Thioredoxin + ADP (R02017, EC 1.17.4.1). Catalysed by ribonucleoside-diphosphate reductase alpha chain: BI355_2182; ribonucleoside-diphosphate reductase beta chain: BI355_2183.
Step 2: dADP <=> dATP. Reaction R01137. No gene is listed for this step.
Step 3: New starting compound: GDP <=> dGDP. dGDP + Thioredoxin disulfide + H2O <=> GDP + Thioredoxin (R02019, EC 1.17.4.1). Catalysed by ribonucleoside-diphosphate reductase alpha chain: BI355_2182; ribonucleoside-diphosphate reductase beta chain: BI355_2183.
Step 4: dGDP <=> dGTP. Reaction R01857. No gene is listed for this step.
Step 5: New starting compound: CDP <=> dCDP. dCDP + Thioredoxin disulfide + H2O <=> Thioredoxin + CDP (R02024, EC 1.17.4.1). Catalysed by ribonucleoside-diphosphate reductase alpha chain: BI355_2182; ribonucleoside-diphosphate reductase beta chain: BI355_2183.
Step 6: dCDP <=> dCTP. Reaction R02326. No gene is listed for this step.
Step 7: New starting compound: UDP <=> dUDP. dUDP + Thioredoxin disulfide + H2O <=> Thioredoxin + UDP (R02018, EC 1.17.4.1). Catalysed by ribonucleoside-diphosphate reductase alpha chain: BI355_2182; ribonucleoside-diphosphate reductase beta chain: BI355_2183.
Step 8: dUDP <=> dUTP. Reaction R02331. No gene is listed for this step.

[Pyrimidine deoxyribonucleotide biosynthesis, UDP => dTTP (module M00938, partly present)]
Step 1: UDP <=> dUDP. Reaction R02018 (BI355_2182, BI355_2183), as in step 7 of module M00053.
Step 2: dUDP <=> dUTP. Reaction R02331. No gene is listed for this step.
Step 3: dUTP <=> dUMP. dUTP + H2O <=> dUMP + Diphosphate (R02100, EC 3.6.1.23). Catalysed by dUTP diphosphatase: BI355_0500.
Step 4: dUMP <=> dTMP. dUMP + 5,10-Methylenetetrahydrofolate <=> Dihydrofolate + dTMP (R02101, EC 2.1.1.45). Catalysed by thymidylate synthase: BI355_1122.
Step 5: dTMP <=> dTDP. ATP + dTMP <=> ADP + dTDP (R02094, EC 2.7.4.9). Catalysed by dTMP kinase: BI355_0521.
Step 6: dTDP <=> dTTP. Reaction R02093. No gene is listed for this step.

[Adenine ribonucleotide biosynthesis, IMP => ADP,ATP (module M00049, partly present)]
Step 1: IMP <=> N6-(1,2-Dicarboxyethyl)-AMP. GTP + IMP + L-Aspartate <=> GDP + Orthophosphate + N6-(1,2-Dicarboxyethyl)-AMP (R01135, EC 6.3.4.4). Catalysed by adenylosuccinate synthase: BI355_2207.
Step 2: N6-(1,2-Dicarboxyethyl)-AMP <=> AMP. N6-(1,2-Dicarboxyethyl)-AMP <=> Fumarate + AMP (R01083, EC 4.3.2.2). Catalysed by adenylosuccinate lyase: BI355_1722.
Step 3: AMP <=> ADP. ATP + AMP <=> 2 ADP (R00127, EC 2.7.4.3). Catalysed by adenylate kinase: BI355_0427.
Step 4: ADP <=> ATP. Reaction R00331. No gene is listed for this step.

[Pyrimidine ribonucleotide biosynthesis, UMP => UDP/UTP,CDP/CTP (module M00052, partly present)]
Step 1: UMP <=> UDP. ATP + UMP <=> ADP + UDP (R00158, EC 2.7.4.22). Catalysed by uridylate kinase: BI355_0892.
Step 2: UDP <=> UTP. Reaction R00156. No gene is listed for this step.
Step 3: UTP <=> CTP. ATP + UTP + Ammonia <=> ADP + Orthophosphate + CTP (R00571, EC 6.3.4.2). Catalysed by CTP synthase: BI355_0369. Alternatively: ATP + UTP + L-Glutamine + H2O <=> ADP + Orthophosphate + CTP + L-Glutamate (R00573, EC 6.3.4.2). Catalysed by CTP synthase: BI355_0369.
Step 4: CTP <=> CDP. Reaction R00570. No gene is listed for this step.

[Cysteine biosynthesis, methionine => cysteine (module M00609, partly present)]
Step 1: L-Methionine <=> S-Adenosyl-L-methionine. Orthophosphate + Diphosphate + S-Adenosyl-L-methionine <=> ATP + L-Methionine + H2O (R00177, EC 2.5.1.6). Catalysed by S-adenosylmethionine synthetase: BI355_1454.
Step 2: S-Adenosyl-L-methionine <=> S-Adenosyl-L-homocysteine. Reaction R10404. No gene is listed for this step.
Step 3: S-Adenosyl-L-homocysteine <=> S-Ribosyl-L-homocysteine. S-Adenosyl-L-homocysteine + H2O <=> S-Ribosyl-L-homocysteine + Adenine (R00194, EC 3.2.2.9). Catalysed by adenosylhomocysteine nucleosidase: BI355_1278.
Step 4: S-Ribosyl-L-homocysteine <=> L-Homocysteine. S-Ribosyl-L-homocysteine <=> (S)-4,5-Dihydroxypentane-2,3-dione + L-Homocysteine (R01291, EC 4.4.1.21). Catalysed by S-ribosylhomocysteine lyase: BI355_0849.
Step 5: L-Homocysteine <=> L-Cystathionine. Reaction R10305. No gene is listed for this step.
Step 6: L-Cystathionine <=> L-Cysteine. Reaction R01001. No gene is listed for this step.

[Ornithine-ammonia cycle (module M00978, partly present)]
Step 1: Ammonia <=> L-Glutamine. ATP + L-Glutamate + Ammonia <=> ADP + Orthophosphate + L-Glutamine (R00253, EC 6.3.1.2). Catalysed by glutamine synthetase: BI355_1434.
Step 2: L-Glutamine <=> Carbamoyl phosphate. Reaction R00575 (BI355_1073, BI355_1995, BI355_1072, BI355_1997), as in step 1 of module M00051.
Step 3: Carbamoyl phosphate <=> L-Citrulline. Carbamoyl phosphate + L-Ornithine <=> Orthophosphate + L-Citrulline (R01398, EC 2.1.3.3). Catalysed by ornithine carbamoyltransferase: BI355_0742.
Step 4: L-Citrulline <=> N-(L-Arginino)succinate. Reaction R01954. No gene is listed for this step.
Step 5: N-(L-Arginino)succinate <=> L-Arginine. Reaction R01086. No gene is listed for this step.
Step 6: L-Arginine <=> CO2 + Ammonia. Reaction R13308. No gene is listed for this step.

[Further reactions]
  Acetoacetyl-[acp] <=> (3R)-3-Hydroxybutanoyl-[acyl-carrier protein]. (3R)-3-Hydroxybutanoyl-[acyl-carrier protein] + NADP+ <=> Acetoacetyl-[acp] + NADPH + H+ (R04533, EC 1.1.1.100). Catalysed by 3-oxoacyl-[acyl-carrier protein] reductase: BI355_1556.
  But-2-enoyl-[acyl-carrier protein] <=> Butyryl-[acp]. Butyryl-[acp] + NAD+ <=> But-2-enoyl-[acyl-carrier protein] + NADH + H+ (R04429, EC 1.3.1.9). Catalysed by enoyl-[acyl-carrier protein] reductase / trans-2-enoyl-CoA reductase (NAD+): BI355_0106; enoyl-[acyl-carrier protein] reductase II: BI355_1637.
  3-Oxohexanoyl-[acp] <=> (3R)-3-Hydroxyhexanoyl-[acyl-carrier protein]. (3R)-3-Hydroxyhexanoyl-[acyl-carrier protein] + NADP+ <=> 3-Oxohexanoyl-[acp] + NADPH + H+ (R04953, EC 1.1.1.100). Catalysed by 3-oxoacyl-[acyl-carrier protein] reductase: BI355_1556.
  trans-Hex-2-enoyl-[acp] <=> Hexanoyl-[acp]. Hexanoyl-[acp] + NAD+ <=> trans-Hex-2-enoyl-[acp] + NADH + H+ (R04955, EC 1.3.1.9). Catalysed by enoyl-[acyl-carrier protein] reductase / trans-2-enoyl-CoA reductase (NAD+): BI355_0106; enoyl-[acyl-carrier protein] reductase II: BI355_1637.
  3-Oxooctanoyl-[acp] <=> (3R)-3-Hydroxyoctanoyl-[acyl-carrier protein]. (3R)-3-Hydroxyoctanoyl-[acyl-carrier protein] + NADP+ <=> 3-Oxooctanoyl-[acp] + NADPH + H+ (R04536, EC 1.1.1.100). Catalysed by 3-oxoacyl-[acyl-carrier protein] reductase: BI355_1556.
  trans-Oct-2-enoyl-[acp] <=> Octanoyl-[acp]. Octanoyl-[acp] + NAD+ <=> trans-Oct-2-enoyl-[acp] + NADH + H+ (R04958, EC 1.3.1.9). Catalysed by enoyl-[acyl-carrier protein] reductase / trans-2-enoyl-CoA reductase (NAD+): BI355_0106; enoyl-[acyl-carrier protein] reductase II: BI355_1637.
  3-Oxodecanoyl-[acp] <=> (3R)-3-Hydroxydecanoyl-[acyl-carrier protein]. (3R)-3-Hydroxydecanoyl-[acyl-carrier protein] + NADP+ <=> 3-Oxodecanoyl-[acp] + NADPH (R04534, EC 1.1.1.100). Catalysed by 3-oxoacyl-[acyl-carrier protein] reductase: BI355_1556.
  trans-Dec-2-enoyl-[acp] <=> Decanoyl-[acp]. Decanoyl-[acp] + NAD+ <=> trans-Dec-2-enoyl-[acp] + NADH + H+ (R04961, EC 1.3.1.9). Catalysed by enoyl-[acyl-carrier protein] reductase / trans-2-enoyl-CoA reductase (NAD+): BI355_0106; enoyl-[acyl-carrier protein] reductase II: BI355_1637.
